Iron uptake and metabolism in an organism or community that the file does not name
Subsystem of SRR9205747.asm1 (Gibbons-Lab/2021_microbiome_course_data), a genome-scale metabolic model of an organism or community that the file does not name. It holds 8 reactions and 3 genes.
The model file names no subsystems; reactions are grouped by the subsystem or pathway that their identifiers have in BiGG, VMH, KEGG or MetaCyc, so a group may be only a fragment of its pathway.

1. Carboxymycobactin secretion  to periplasm (CMCBTFtpp)
   Carboxymycobactin T (R=8 carbon, final carbon is carboxyl group) [cytosol] + H+ [periplasm] => Carboxymycobactin T (R=8 carbon, final carbon is carboxyl group) [periplasm] + H+ [cytosol]

2. Carboxymycobactin secretion  to extracellular (CMCBTFtex)
   Carboxymycobactin T (R=8 carbon, final carbon is carboxyl group) [periplasm] + H+ [periplasm] => Carboxymycobactin T (R=8 carbon, final carbon is carboxyl group) [extracellular space] + H+ [cytosol]

3. Iron transport from ferric dicitrate via ABC system  periplasm (FE3DCIT2abcpp)
   ATP [cytosol] + Fe(III)dicitrate [periplasm] + H2O [cytosol] => ADP [cytosol] + Fe(III)dicitrate [cytosol] + H+ [cytosol] + Phosphate [cytosol]
   Genes: k141_74_1 and k141_76_14

4. Ferric dicitrate chelation (FE3DCITCH)
   2 Citrate + Iron (Fe3+) <=> Fe(III)dicitrate  (cytosol)
   Genes: none (spontaneous)

5. Ferrypioverdine  Pputida specific  Ton dependent transport (FE3PYOVD2tonex)
   Ferrypyoverdine P putida KT2440 specific [extracellular space] + H+ [periplasm] => Ferrypyoverdine P putida KT2440 specific [periplasm] + H+ [cytosol]

6. Ferrypyoverdine  dissociation reduction  Pputida specific (FE3PYOVDDR2)
   2 Ferrypyoverdine P putida KT2440 specific + Reduced pyrroloquinoline-quinone <=> 2 Fe2+ + 2 H+ + Pyrroloquinoline-quinone + 2 Pyoverdine P putida specific  (periplasm)

7. Pyoverdine export system (PYOVD2tex)
   ATP [cytosol] + H2O [cytosol] + Pyoverdine P putida specific [periplasm] => ADP [cytosol] + H+ [cytosol] + Phosphate [cytosol] + Pyoverdine P putida specific [extracellular space]
   Genes: k141_99_341

8. Ferripyoverdine complex formation  P putida KT2440 specific (FE3PYOVDL2)
   Iron (Fe3+) + Pyoverdine P putida specific <=> Ferrypyoverdine P putida KT2440 specific  (extracellular space)
   Genes: none (spontaneous)

Genes: k141_74_1, k141_76_14, k141_99_341